Transport, Outer Membrane Porin in an organism or community that the file does not name (part 1 of 2)
Subsystem of SRR9219851.asm1 (Gibbons-Lab/2021_microbiome_course_data), a genome-scale metabolic model of an organism or community that the file does not name. It holds 282 reactions and 12 genes.
The model file names no subsystems; reactions are grouped by the subsystem or pathway that their identifiers have in BiGG, VMH, KEGG or MetaCyc, so a group may be only a fragment of its pathway.

- (R)-Propane-1,2-diol [extracellular space] <=> (R)-Propane-1,2-diol [periplasm]. (R)-Propane-1,2-diol transport via diffusion (extracellular to periplasm), encoded by k141_148_11 or k141_200_1 or k141_21_5 or k141_235_40.
- (S)-Propane-1,2-diol [extracellular space] <=> (S)-Propane-1,2-diol [periplasm]. (S)-Propane-1,2-diol transport via diffusion (extracellular to periplasm), encoded by k141_148_11 or k141_200_1 or k141_21_5 or k141_235_40.
- 2',3'-Cyclic AMP [extracellular space] <=> 2',3'-Cyclic AMP [periplasm]. 23cAMP transport via diffusion (extracellular to periplasm), encoded by k141_148_11 or k141_200_1 or k141_21_5 or k141_235_40 or k141_44_68.
- 2',3'-Cyclic CMP [extracellular space] <=> 2',3'-Cyclic CMP [periplasm]. 23cCMP transport via diffusion (extracellular to periplasm), encoded by k141_148_11 or k141_200_1 or k141_21_5 or k141_235_40 or k141_44_68.
- 2',3'-Cyclic GMP [extracellular space] <=> 2',3'-Cyclic GMP [periplasm]. 23cGMP transport via diffusion (extracellular to periplasm), encoded by k141_148_11 or k141_200_1 or k141_21_5 or k141_235_40 or k141_44_68.
- 2',3'-Cyclic UMP [extracellular space] <=> 2',3'-Cyclic UMP [periplasm]. 23cUMP transport via diffusion (extracellular to periplasm), encoded by k141_148_11 or k141_200_1 or k141_21_5 or k141_235_40 or k141_44_68.
- 2,3-diaminopropionate [extracellular space] <=> 2,3-diaminopropionate [periplasm]. 2,3-diaminopropionate transport via diffusion, encoded by k141_148_11 or k141_200_1 or k141_21_5 or k141_235_40 or k141_44_68.
- Meso-2,6-Diaminoheptanedioate [extracellular space] <=> Meso-2,6-Diaminoheptanedioate [periplasm]. Meso-2,6-Diaminoheptanedioate transport via diffusion (extracellular to periplasm), encoded by k141_148_11 or k141_200_1 or k141_21_5 or k141_235_40 or k141_44_68.
- D-Glycerate 2-phosphate [extracellular space] <=> D-Glycerate 2-phosphate [periplasm]. D Glycerate 2 phosphate transport via diffusion extracellular to periplasm, encoded by k141_148_11 or k141_200_1 or k141_21_5 or k141_235_40.
- 3,4-Dihydroxyphenylacetaldehyde [extracellular space] <=> 3,4-Dihydroxyphenylacetaldehyde [periplasm]. Dihydroxyphenylacetaldehyde transport via diffusion (extracellular to periplasm), encoded by k141_148_11 or k141_200_1 or k141_21_5 or k141_235_40 or k141_44_68.
- 3 AMP [extracellular space] <=> 3 AMP [periplasm]. 3AMP transport via diffusion (extracellular to periplasm), encoded by k141_148_11 or k141_200_1 or k141_21_5 or k141_235_40 or k141_44_68.
- 3 CMP [extracellular space] <=> 3 CMP [periplasm]. 3CMP transport via diffusion (extracellular to periplasm), encoded by k141_148_11 or k141_200_1 or k141_21_5 or k141_235_40 or k141_44_68.
- Guanosine 3 phosphate [extracellular space] <=> Guanosine 3 phosphate [periplasm]. 3GMP transport via diffusion (extracellular to periplasm), encoded by k141_148_11 or k141_200_1 or k141_21_5 or k141_235_40 or k141_44_68.
- L-alanine-D-glutamate-meso-2,6-diaminoheptanedioate [extracellular space] <=> L-alanine-D-glutamate-meso-2,6-diaminoheptanedioate [periplasm]. LalaDgluMdap (tripeptide) transport via diffusion (extracellular to periplasm), encoded by k141_148_11 or k141_200_1 or k141_21_5 or k141_235_40 or k141_44_68.
- 3-Phospho-D-glycerate [extracellular space] <=> 3-Phospho-D-glycerate [periplasm]. 3 Phospho D glycerate transport via diffusion extracellular to periplasm, encoded by k141_148_11 or k141_200_1 or k141_21_5 or k141_235_40.
- 3 UMP [extracellular space] <=> 3 UMP [periplasm]. 3UMP transport via diffusion (extracellular to periplasm), encoded by k141_148_11 or k141_200_1 or k141_21_5 or k141_235_40 or k141_44_68.
- 3 Hydroxyphenylacetic acid C8H8O3 [extracellular space] <=> 3 Hydroxyphenylacetic acid C8H8O3 [periplasm]. 3 hydroxyphenylacetic acid transport via diffusion extracellular to periplasm, encoded by k141_148_11 or k141_200_1 or k141_21_5 or k141_235_40.
- 4-Hydroxyphenylacetaldehyde [extracellular space] <=> 4-Hydroxyphenylacetaldehyde [periplasm]. 4-hydroxyphenylacetaldehyde transport via diffusion (extracellular to periplasm), encoded by k141_148_11 or k141_200_1 or k141_21_5 or k141_235_40 or k141_44_68.
- L-alanine-D-glutamate-meso-2,6-diaminoheptanedioate-D-alanine [extracellular space] <=> L-alanine-D-glutamate-meso-2,6-diaminoheptanedioate-D-alanine [periplasm]. LalaDgluMdapDala (pentapeptide) transport via diffusion (extracellular to periplasm), encoded by k141_148_11 or k141_200_1 or k141_21_5 or k141_235_40 or k141_44_68.
- 4 Hydroxyphenylacetic acid C8H8O3 [extracellular space] <=> 4 Hydroxyphenylacetic acid C8H8O3 [periplasm]. 4 hydroxyphenylacetate transport via diffusion extracellular to periplasm, encoded by k141_148_11 or k141_200_1 or k141_21_5 or k141_235_40.
- 5-Dehydro-D-gluconate [extracellular space] <=> 5-Dehydro-D-gluconate [periplasm]. 5-Dehydro-D-gluconate transport via diffusion (extracellular to periplasm), encoded by k141_148_11 or k141_200_1 or k141_21_5 or k141_235_40 or k141_44_68.
- 5-Methylthio-D-ribose [extracellular space] <=> 5-Methylthio-D-ribose [periplasm]. 5-Methylthio-D-ribose transport via proton diffusion (extracellular to periplasm), encoded by k141_148_11 or k141_200_1 or k141_21_5 or k141_235_40.
- 4-Aminobutanoate [extracellular space] <=> 4-Aminobutanoate [periplasm]. 4-aminobutyrate transport via diffusion (extracellular to periplasm), encoded by k141_148_11 or k141_200_1 or k141_21_5 or k141_235_40 or k141_44_68.
- Acetoacetate [extracellular space] <=> Acetoacetate [periplasm]. Acetoacetate transport via diffusion (extracellular to periplasm), encoded by k141_148_11 or k141_200_1 or k141_21_5 or k141_235_40.
- Acetaldehyde [extracellular space] <=> Acetaldehyde [periplasm]. Acetaldehyde transport via diffusion (extracellular to periplasm), encoded by k141_148_11 or k141_200_1 or k141_21_5 or k141_235_40 or k141_44_68.
- N-Acetyl-D-galactosamine 1-phosphate [extracellular space] <=> N-Acetyl-D-galactosamine 1-phosphate [periplasm]. N-acetyl-D-galactosamine 1-phosphate transport via diffusion (extracellular to periplasm), encoded by k141_148_11 or k141_200_1 or k141_21_5 or k141_235_40 or k141_44_68.
- N-Acetyl-D-galactosamine [extracellular space] <=> N-Acetyl-D-galactosamine [periplasm]. N-acetyl-D-galactosamine transport via diffusion (extracellular to periplasm), encoded by k141_148_11 or k141_200_1 or k141_21_5 or k141_235_40 or k141_44_68.
- N-Acetyl-D-glucosamine 1-phosphate [extracellular space] <=> N-Acetyl-D-glucosamine 1-phosphate [periplasm]. N-acetyl-D-glucosamine 1-phosphate transport via diffusion (extracellular to periplasm), encoded by k141_148_11 or k141_200_1 or k141_21_5 or k141_235_40 or k141_44_68.
- N-Acetyl-D-glucosamine [extracellular space] <=> N-Acetyl-D-glucosamine [periplasm]. N-Acetyl-D-glucosamine transport via diffusion (extracellular to periplasm), encoded by k141_148_11 or k141_200_1 or k141_21_5 or k141_235_40 or k141_44_68.
- N-Acetyl-D-mannosamine [extracellular space] <=> N-Acetyl-D-mannosamine [periplasm]. N-acetyl-D-mannosamine transport via diffusion (extracellular to periplasm), encoded by k141_148_11 or k141_200_1 or k141_21_5 or k141_235_40 or k141_44_68.
- N-Acetylmuramate [extracellular space] => N-Acetylmuramate [periplasm]. N-acetylmuramate transport via diffusion (extracellular to periplasm), encoded by k141_148_11 or k141_200_1 or k141_21_5 or k141_235_40 or k141_44_68.
- Cis-Aconitate [extracellular space] <=> Cis-Aconitate [periplasm]. Cisaconitat transport via diffusion extracellular to periplasm, encoded by k141_148_11 or k141_200_1 or k141_21_5 or k141_235_40.
- O-Acetyl-L-serine [extracellular space] <=> O-Acetyl-L-serine [periplasm]. O-Acetyl-L-serine transport via diffusion (extracellular to periplasm), encoded by k141_148_11 or k141_200_1 or k141_21_5 or k141_235_40 or k141_44_68.
- Acetate [extracellular space] <=> Acetate [periplasm]. Acetate transport via diffusion (extracellular to periplasm), encoded by k141_148_11 or k141_200_1 or k141_21_5 or k141_235_40 or k141_44_68.
- Adenine [extracellular space] <=> Adenine [periplasm]. Adenine transport via diffusion (extracellular to periplasm), encoded by k141_148_11 or k141_200_1 or k141_21_5 or k141_235_40 or k141_44_68.
- 2-Aminoethylphosphonate [extracellular space] <=> 2-Aminoethylphosphonate [periplasm]. AEP transport via diffusion extracellular to periplasm, encoded by k141_148_11 or k141_200_1 or k141_21_5 or k141_235_40.
- Agmatine [extracellular space] <=> Agmatine [periplasm]. Agmatine transport via diffusion (extracellular to periplasm), encoded by k141_148_11 or k141_200_1 or k141_21_5 or k141_235_40 or k141_44_68.
- Aminoimidazole-riboside [extracellular space] <=> Aminoimidazole-riboside [periplasm]. Aminoimidazole riboside transport via diffusion extracellular to periplasm, encoded by k141_148_11 or k141_200_1 or k141_21_5 or k141_235_40.
- 2-Oxoglutarate [extracellular space] <=> 2-Oxoglutarate [periplasm]. Alpha-ketoglutarate transport via diffusion (extracellular to periplasm), encoded by k141_148_11 or k141_200_1 or k141_21_5 or k141_235_40 or k141_44_68.
- D-Alanyl-D-alanine [extracellular space] <=> D-Alanyl-D-alanine [periplasm]. D-alanyl-D-alanine (DalaDala) transport via diffusion (extracellular to periplasm), encoded by k141_148_11 or k141_200_1 or k141_21_5 or k141_235_40 or k141_44_68.
- L-Alanine [extracellular space] <=> L-Alanine [periplasm]. L-alanine transport via diffusion (extracellular to periplasm), encoded by k141_148_11 or k141_200_1 or k141_21_5 or k141_235_40 or k141_44_68.
- Allantoin [extracellular space] <=> Allantoin [periplasm]. Allantoin transport via diffusion (extracellular to periplasm), encoded by k141_148_11 or k141_200_1 or k141_21_5 or k141_235_40.
- D-Allose [extracellular space] <=> D-Allose [periplasm]. Allose transport via diffusion (extracellular to periplasm), encoded by k141_148_11 or k141_200_1 or k141_21_5 or k141_235_40 or k141_44_68.
- AMP [extracellular space] <=> AMP [periplasm]. AMP transport via diffusion (extracellular to periplasm), encoded by k141_148_11 or k141_200_1 or k141_21_5 or k141_235_40 or k141_44_68.
- N-Acetyl-D-glucosamine(anhydrous)N-Acetylmuramic acid [extracellular space] <=> N-Acetyl-D-glucosamine(anhydrous)N-Acetylmuramic acid [periplasm]. GlcNAc-anhMurNAc transport via diffusion (extracellular to periplasm), encoded by k141_148_11 or k141_200_1 or k141_21_5 or k141_235_40 or k141_44_68.
- Arbutin [extracellular space] => Arbutin [periplasm]. Arbutin transport via diffusion (extracellular to periplasm), encoded by k141_148_11 or k141_200_1 or k141_21_5 or k141_235_40.
- L-Arabinose [extracellular space] <=> L-Arabinose [periplasm]. L-arabinose transport via diffusion (extracellular to periplasm), encoded by k141_148_11 or k141_200_1 or k141_21_5 or k141_235_40 or k141_44_68.
- L-Arginine [extracellular space] <=> L-Arginine [periplasm]. L-arginine transport via diffusion (extracellular to periplasm), encoded by k141_148_11 or k141_200_1 or k141_21_5 or k141_235_40 or k141_44_68.
- L-Ascorbate [extracellular space] <=> L-Ascorbate [periplasm]. L-ascorbate transport via diffusion (extracellular to periplasm), encoded by k141_148_11 or k141_200_1 or k141_21_5 or k141_235_40 or k141_44_68.
- L-Asparagine [extracellular space] <=> L-Asparagine [periplasm]. L-asparagine transport via diffusion (extracellular to periplasm), encoded by k141_148_11 or k141_200_1 or k141_21_5 or k141_235_40 or k141_44_68.
- Arsenite [extracellular space] <=> Arsenite [periplasm]. Arsenite transport via diffusion (extracellular to periplasm), encoded by k141_148_11 or k141_200_1 or k141_21_5 or k141_235_40 or k141_44_68.
- L-Aspartate [extracellular space] <=> L-Aspartate [periplasm]. L-aspartate transport via diffusion (extracellular to periplasm), encoded by k141_148_11 or k141_200_1 or k141_21_5 or k141_235_40 or k141_44_68.
- Beta-Alanine [extracellular space] <=> Beta-Alanine [periplasm]. Beta-alanine transport via diffusion (extracellular to periplasm), encoded by k141_148_11 or k141_200_1 or k141_21_5 or k141_235_40 or k141_44_68.
- Butanesulfonate [extracellular space] <=> Butanesulfonate [periplasm]. Butanesulfonate transport via diffusion (extracellular to periplasm), encoded by k141_148_11 or k141_200_1 or k141_21_5 or k141_235_40 or k141_44_68.
- Butyrate (n-C4:0) [extracellular space] <=> Butyrate (n-C4:0) [periplasm]. Butyrate transport via diffusion (extracellular to periplasm), encoded by k141_148_11 or k141_200_1 or k141_21_5 or k141_235_40 or k141_44_68.
- Calcium [extracellular space] <=> Calcium [periplasm]. Calcium (Ca+2) transport via diffusion (extracellular to periplasm) (EC 3.6.3.8), encoded by k141_148_11 or k141_200_1 or k141_21_5 or k141_235_40 or k141_44_68.
- Cadmium [extracellular space] <=> Cadmium [periplasm]. Cadmium (Cd+2) transport via diffusion (extracellular to periplasm), encoded by k141_148_11 or k141_200_1 or k141_21_5 or k141_235_40 or k141_44_68.
- Cys Gly [extracellular space] <=> Cys Gly [periplasm]. L-Cysteinylglycine transport via diffusion (extracellular to periplasm), encoded by k141_148_11 or k141_200_1 or k141_21_5 or k141_235_40 or k141_44_68.
- Choline [extracellular space] <=> Choline [periplasm]. Choline transport via diffusion (extracellular to periplasm), encoded by k141_148_11 or k141_200_1 or k141_21_5 or k141_235_40 or k141_44_68.
- N,N'-diacetylchitobiose [extracellular space] <=> N,N'-diacetylchitobiose [periplasm]. Chitobiose transport via diffusion (extracellular to periplasm), encoded by k141_148_11 or k141_200_1 or k141_217_35 or k141_21_5 or k141_235_40.
- Citrate [extracellular space] <=> Citrate [periplasm]. Citrate transport via diffusion (extracellular to periplasm), encoded by k141_148_11 or k141_200_1 or k141_21_5 or k141_235_40.
- Cellobiose [extracellular space] <=> Cellobiose [periplasm]. Cellobiose transport transport via diffusion extracellular to periplasm, encoded by k141_148_11 or k141_200_1 or k141_21_5 or k141_235_40.
- Chloride [extracellular space] <=> Chloride [periplasm]. Chloride (Cl-1) transport via diffusion (extracellular to periplasm), encoded by k141_148_11 or k141_200_1 or k141_21_5 or k141_235_40 or k141_44_68.
- CMP [extracellular space] <=> CMP [periplasm]. CMP transport via diffusion (extracellular to periplasm), encoded by k141_148_11 or k141_200_1 or k141_21_5 or k141_235_40 or k141_44_68.
- Chloramphenicol [extracellular space] <=> Chloramphenicol [periplasm]. Chloramphenicol transport via diffusion (extracellular to periplasm), encoded by k141_148_11 or k141_200_1 or k141_21_5 or k141_235_40.
- CO2 [extracellular space] <=> CO2 [periplasm]. CO2 transport via diffusion (extracellular to periplasm), encoded by k141_148_11 or k141_200_1 or k141_21_5 or k141_235_40 or k141_44_68 (can also be spontaneous).
- Co2+ [extracellular space] <=> Co2+ [periplasm]. Cobalt (Co+2) transport via diffusion (extracellular to periplasm), encoded by k141_148_11 or k141_200_1 or k141_21_5 or k141_235_40 or k141_44_68.
- L-Carnitine [extracellular space] <=> L-Carnitine [periplasm]. L-carnitine transport via diffusion (extracellular to periplasm), encoded by k141_148_11 or k141_200_1 or k141_21_5 or k141_235_40 or k141_44_68.
- Cytosine [extracellular space] <=> Cytosine [periplasm]. Cytosine transport via diffusion (extracellular to periplasm), encoded by k141_148_11 or k141_200_1 or k141_21_5 or k141_235_40 or k141_44_68.
- Copper [extracellular space] <=> Copper [periplasm]. Copper (Cu+2) transport via diffusion (extracellular to periplasm), encoded by k141_148_11 or k141_200_1 or k141_21_5 or k141_235_40 or k141_44_68.
- Cu+ [extracellular space] <=> Cu+ [periplasm]. Copper (Cu+1) transport via diffusion (extracellular to periplasm), encoded by k141_148_11 or k141_200_1 or k141_21_5 or k141_235_40 or k141_44_68.
- Hydrogen cyanide [extracellular space] <=> Hydrogen cyanide [periplasm]. Cyanide transport via diffusion (extracellular to periplasm), encoded by k141_148_11 or k141_200_1 or k141_21_5 or k141_235_40 or k141_44_68.
- Cyanate [extracellular space] <=> Cyanate [periplasm]. Cyanate transport via diffusion (extracellular to periplasm), encoded by k141_148_11 or k141_200_1 or k141_21_5 or k141_235_40 or k141_44_68.
- D-Cysteine [extracellular space] <=> D-Cysteine [periplasm]. D-cysteine transport via diffusion (extracellular to periplasm), encoded by k141_148_11 or k141_200_1 or k141_21_5 or k141_235_40 or k141_44_68.
- L-Cysteine [extracellular space] <=> L-Cysteine [periplasm]. L-cysteine transport via diffusion (extracellular to periplasm), encoded by k141_148_11 or k141_200_1 or k141_21_5 or k141_235_40 or k141_44_68.
- Cytidine [extracellular space] <=> Cytidine [periplasm]. Cytidine transport via diffusion (extracellular to periplasm), encoded by k141_148_11 or k141_200_1 or k141_21_5 or k141_235_40 or k141_44_68.
- D-Alanine [extracellular space] <=> D-Alanine [periplasm]. D-Alanine transport via diffusion (extracellular to periplasm), encoded by k141_148_11 or k141_200_1 or k141_21_5 or k141_235_40 or k141_44_68.
- DAMP [extracellular space] <=> DAMP [periplasm]. DAMP transport via diffusion (extracellular to periplasm), encoded by k141_148_11 or k141_200_1 or k141_21_5 or k141_235_40 or k141_44_68.
- 1,5-Diaminopentane [extracellular space] <=> 1,5-Diaminopentane [periplasm]. 1,5-Diaminopentane transport via diffusion (extracellular to periplasm), encoded by k141_148_11 or k141_200_1 or k141_21_5 or k141_235_40 or k141_44_68.
- D Arabinose [extracellular space] <=> D Arabinose [periplasm]. D-arabinose transport via diffusion (extracellular to periplasm), encoded by k141_148_11 or k141_200_1 or k141_21_5 or k141_235_40.
- Decanoate (n-C10:0) [extracellular space] <=> Decanoate (n-C10:0) [periplasm]. Decanoate transport via diffusion (extracellular to periplasm), encoded by k141_148_11 or k141_200_1 or k141_21_5 or k141_235_40 or k141_44_68.
- DCMP [extracellular space] <=> DCMP [periplasm]. DCMP transport via diffusion (extracellular to periplasm), encoded by k141_148_11 or k141_200_1 or k141_21_5 or k141_235_40 or k141_44_68.
- 2-Dehydro-3-deoxy-D-gluconate [extracellular space] <=> 2-Dehydro-3-deoxy-D-gluconate [periplasm]. 2-dehydro-3-deoxy-D-gluconate transport via diffusion (extracellular to periplasm), encoded by k141_148_11 or k141_200_1 or k141_21_5 or k141_235_40 or k141_44_68.
- DGMP [extracellular space] <=> DGMP [periplasm]. DGMP transport via diffusion (extracellular to periplasm), encoded by k141_148_11 or k141_200_1 or k141_21_5 or k141_235_40 or k141_44_68.
- Deoxyguanosine [extracellular space] <=> Deoxyguanosine [periplasm]. Deoxyguanosine transport via diffusion (extracellular to periplasm), encoded by k141_148_11 or k141_200_1 or k141_21_5 or k141_235_40 or k141_44_68.
- Dihydroxyacetone [extracellular space] <=> Dihydroxyacetone [periplasm]. Dihydroxyacetone transport via diffusion (extracellular to periplasm), encoded by k141_148_11 or k141_200_1 or k141_21_5 or k141_235_40 or k141_44_68.
- DIMP C10H12N4O7P [extracellular space] <=> DIMP C10H12N4O7P [periplasm]. DIMP transport via diffusion (extracellular to periplasm), encoded by k141_148_11 or k141_200_1 or k141_21_5 or k141_235_40 or k141_44_68.
- Deoxyinosine [extracellular space] <=> Deoxyinosine [periplasm]. Deoxyinosine transport via diffusion (extracellular to periplasm), encoded by k141_148_11 or k141_200_1 or k141_21_5 or k141_235_40 or k141_44_68.
- Dimethyl sulfoxide [extracellular space] <=> Dimethyl sulfoxide [periplasm]. Dimethyl sulfoxide transport via diffusion (extracellular to periplasm), encoded by k141_148_11 or k141_200_1 or k141_21_5 or k141_235_40 or k141_44_68.
- Dimethyl sulfide [extracellular space] <=> Dimethyl sulfide [periplasm]. Dimethyl sulfide transport via diffusion (extracellular to periplasm), encoded by k141_148_11 or k141_200_1 or k141_21_5 or k141_235_40 or k141_44_68.
- Dopamine [extracellular space] <=> Dopamine [periplasm]. Dopamine transport via diffusion (extracellular to periplasm), encoded by k141_148_11 or k141_200_1 or k141_21_5 or k141_235_40 or k141_44_68.
- Doxorubicin [extracellular space] <=> Doxorubicin [periplasm]. Doxorubicin transport via diffusion (extracellular to periplasm), encoded by k141_148_11 or k141_200_1 or k141_21_5 or k141_235_40.
- Deoxyribose [extracellular space] <=> Deoxyribose [periplasm]. Deoxyribose transport via diffusion extracellular to periplasm, encoded by k141_148_11 or k141_200_1 or k141_21_5 or k141_235_40.
- D-Serine [extracellular space] <=> D-Serine [periplasm]. D-serine transport via diffusion (extracellular to periplasm), encoded by k141_148_11 or k141_200_1 or k141_21_5 or k141_235_40 or k141_44_68.
- DTMP [extracellular space] <=> DTMP [periplasm]. DTMP transport via diffusion (extracellular to periplasm), encoded by k141_148_11 or k141_200_1 or k141_21_5 or k141_235_40 or k141_44_68.
- DUMP [extracellular space] <=> DUMP [periplasm]. DUMP transport via diffusion (extracellular to periplasm), encoded by k141_148_11 or k141_200_1 or k141_21_5 or k141_235_40 or k141_44_68.
- D-Lactate [extracellular space] <=> D-Lactate [periplasm]. D-lactate transport via diffusion (extracellular to periplasm), encoded by k141_148_11 or k141_200_1 or k141_21_5 or k141_235_40 or k141_44_68.
- Ethanolamine [extracellular space] <=> Ethanolamine [periplasm]. Ethanolamine transport via diffusion (extracellular), encoded by k141_148_11 or k141_200_1 or k141_21_5 or k141_235_40 or k141_44_68.
- Ethanesulfonate [extracellular space] <=> Ethanesulfonate [periplasm]. Ethanesulfonate transport via diffusion (extracellular to periplasm), encoded by k141_148_11 or k141_200_1 or k141_21_5 or k141_235_40 or k141_44_68.
- Ethanol [extracellular space] <=> Ethanol [periplasm]. Ethanol transport via diffusion (extracellular to periplasm), encoded by k141_148_11 or k141_200_1 or k141_21_5 or k141_235_40 or k141_44_68.
- D-Fructose 6-phosphate [extracellular space] <=> D-Fructose 6-phosphate [periplasm]. Fructose 6-phosphate transport via diffusion (extracellular to periplasm), encoded by k141_148_11 or k141_200_1 or k141_21_5 or k141_235_40 or k141_44_68.
- Formaldehyde [extracellular space] <=> Formaldehyde [periplasm]. Formaldehyde transport via diffusion (extracellular to periplasm), encoded by k141_148_11 or k141_200_1 or k141_21_5 or k141_235_40 or k141_44_68.
- Fe2+ [extracellular space] <=> Fe2+ [periplasm]. Iron (II) transport via diffusion (extracellular to periplasm), encoded by k141_148_11 or k141_200_1 or k141_21_5 or k141_235_40 or k141_310_56 or k141_44_68.
- Iron (Fe3+) [extracellular space] <=> Iron (Fe3+) [periplasm]. Iron (III) transport via diffusion (extracellular to periplasm), encoded by k141_148_11 or k141_200_1 or k141_21_5 or k141_235_40 or k141_44_68.
- Formamide [extracellular space] <=> Formamide [periplasm]. Formamide transport via diffusion extracellular to periplasm, encoded by k141_148_11 or k141_200_1 or k141_21_5 or k141_235_40.
- Formate [extracellular space] <=> Formate [periplasm]. Formate transport via diffusion (extracellular to periplasm), encoded by k141_148_11 or k141_200_1 or k141_21_5 or k141_235_40 or k141_44_68.
- D-Fructuronate [extracellular space] <=> D-Fructuronate [periplasm]. D-fructuronate transport via diffusion (extracellular), encoded by k141_148_11 or k141_200_1 or k141_21_5 or k141_235_40 or k141_44_68.
- D-Fructose [extracellular space] <=> D-Fructose [periplasm]. D-fructose transport via diffusion (extracellular to periplasm), encoded by k141_148_11 or k141_200_1 or k141_21_5 or k141_235_40 or k141_44_68.
- L-Fucose [extracellular space] <=> L-Fucose [periplasm]. L-fucose transport via diffusion (extracellular to periplasm), encoded by k141_148_11 or k141_200_1 or k141_21_5 or k141_235_40 or k141_44_68.
- Fumarate [extracellular space] <=> Fumarate [periplasm]. Fumarate transport via diffusion (extracellular to periplasm), encoded by k141_148_11 or k141_200_1 or k141_21_5 or k141_235_40 or k141_44_68.
- Fusidic acid [extracellular space] <=> Fusidic acid [periplasm]. Fusidic acid transport via diffusion (extracellular to periplasm), encoded by k141_148_11 or k141_200_1 or k141_21_5 or k141_235_40.
- D-Glucose 1-phosphate [extracellular space] <=> D-Glucose 1-phosphate [periplasm]. D-glucose 1-phosphate transport via diffusion, encoded by k141_148_11 or k141_200_1 or k141_21_5 or k141_235_40 or k141_44_68.
- Sn-Glycero-3-phosphocholine [extracellular space] <=> Sn-Glycero-3-phosphocholine [periplasm]. Glycero-3-phosphocholine transport via diffusion (extracellular to periplasm), encoded by k141_148_11 or k141_200_1 or k141_21_5 or k141_235_40 or k141_44_68.
- Sn-Glycero-3-phosphoethanolamine [extracellular space] <=> Sn-Glycero-3-phosphoethanolamine [periplasm]. Glycero-3-phosphoethanolamine transport via diffusion (extracellular to periplasm), encoded by k141_148_11 or k141_200_1 or k141_21_5 or k141_235_40 or k141_44_68.
- Glycerophosphoglycerol [extracellular space] <=> Glycerophosphoglycerol [periplasm]. Glycerophoglycerol transport via diffusion (extracellular to periplasm), encoded by k141_148_11 or k141_200_1 or k141_21_5 or k141_235_40 or k141_44_68.
- Sn-Glycero-3-phospho-1-inositol [extracellular space] <=> Sn-Glycero-3-phospho-1-inositol [periplasm]. Glycero-3-phospho-1-inositol transport via diffusion (extracellular to periplasm), encoded by k141_148_11 or k141_200_1 or k141_21_5 or k141_235_40 or k141_44_68.
- Glycerophosphoserine [extracellular space] <=> Glycerophosphoserine [periplasm]. Glycerophosphserine transport via diffusion (extracellular to periplasm), encoded by k141_148_11 or k141_200_1 or k141_21_5 or k141_235_40 or k141_44_68.
- D-Glucose 6-phosphate [extracellular space] <=> D-Glucose 6-phosphate [periplasm]. Glucose 6-phosphate transport via diffusion (extracellular to periplasm), encoded by k141_148_11 or k141_200_1 or k141_21_5 or k141_235_40 or k141_44_68.
- Alpha-D-Galactose 1-phosphate [extracellular space] <=> Alpha-D-Galactose 1-phosphate [periplasm]. D-galactose 1-phosphate transport via diffusion (extracellular to periplasm), encoded by k141_148_11 or k141_200_1 or k141_21_5 or k141_235_40 or k141_44_68.
- D Galactosamine C6H13NO5 [extracellular space] <=> D Galactosamine C6H13NO5 [periplasm]. D Galactosamine transport transport via diffusion extracellular to periplasm, encoded by k141_148_11 or k141_200_1 or k141_21_5 or k141_235_40.
- Beta D-Galactose [extracellular space] <=> Beta D-Galactose [periplasm]. Beta D-galactose transport via diffusion (extracellular to periplasm), encoded by k141_148_11 or k141_200_1 or k141_21_5 or k141_235_40 or k141_44_68.
- L-Galactonate [extracellular space] <=> L-Galactonate [periplasm]. L-galactonate transport via diffusion (extracellular to periplasm), encoded by k141_148_11 or k141_200_1 or k141_21_5 or k141_235_40 or k141_44_68.
- D-Galactonate [extracellular space] <=> D-Galactonate [periplasm]. D-galactonate transport via diffusion (extracellular to periplasm), encoded by k141_148_11 or k141_200_1 or k141_21_5 or k141_235_40 or k141_44_68.
- D-Galactarate [extracellular space] <=> D-Galactarate [periplasm]. D-galactarte transport via diffusion (extracellular to periplasm), encoded by k141_148_11 or k141_200_1 or k141_21_5 or k141_235_40 or k141_44_68.
- Galactitol [extracellular space] <=> Galactitol [periplasm]. Galactitol transport via diffusion (extracellular to periplasm), encoded by k141_148_11 or k141_200_1 or k141_21_5 or k141_235_40 or k141_44_68.
- D-Galacturonate [extracellular space] <=> D-Galacturonate [periplasm]. D-galacturonate transport via diffusion (extracellular to periplasm), encoded by k141_148_11 or k141_200_1 or k141_21_5 or k141_235_40 or k141_44_68.
- D-Galactose [extracellular space] <=> D-Galactose [periplasm]. D-galactose transport via diffusion (extracellular to periplasm), encoded by k141_148_11 or k141_200_1 or k141_21_5 or k141_235_40 or k141_44_68.
- D-Glucosamine 6-phosphate [extracellular space] <=> D-Glucosamine 6-phosphate [periplasm]. D-glucosamine 6-phosphate transport via diffusion (extracellular to periplasm), encoded by k141_148_11 or k141_200_1 or k141_21_5 or k141_235_40 or k141_44_68.
- D-Glucosamine [extracellular space] <=> D-Glucosamine [periplasm]. D-glucosamine transport via diffusion (extracellular to periplasm), encoded by k141_148_11 or k141_200_1 or k141_21_5 or k141_235_40 or k141_44_68.
- Gamma-butyrobetaine [extracellular space] <=> Gamma-butyrobetaine [periplasm]. Gamma-butyrobetaine transport via diffusion (extracellular to periplasm), encoded by k141_148_11 or k141_200_1 or k141_21_5 or k141_235_40.
- GDP [extracellular space] <=> GDP [periplasm]. GDP transport via diffusion (extracellular to periplasm), encoded by k141_148_11 or k141_200_1 or k141_21_5 or k141_235_40 or k141_44_68.
- D-Gluconate [extracellular space] <=> D-Gluconate [periplasm]. D-gluconate transport via diffusion (extracellular to periplasm), encoded by k141_148_11 or k141_200_1 or k141_21_5 or k141_235_40 or k141_44_68.
- D-Glucarate [extracellular space] <=> D-Glucarate [periplasm]. D-glucarate transport via diffusion (extracellular to periplasm), encoded by k141_148_11 or k141_200_1 or k141_21_5 or k141_235_40 or k141_44_68.
- D-Glucuronate 1-phosphate [extracellular space] <=> D-Glucuronate 1-phosphate [periplasm]. D-glucuronate 1-phosphate transport via diffusion (extracellular to periplasm), encoded by k141_148_11 or k141_200_1 or k141_21_5 or k141_235_40 or k141_44_68.
- D-Glucuronate [extracellular space] <=> D-Glucuronate [periplasm]. D-glucuronat transport via diffusion (extracellular to periplasm), encoded by k141_148_11 or k141_200_1 or k141_21_5 or k141_235_40 or k141_44_68.
- D-Glucose [extracellular space] <=> D-Glucose [periplasm]. Glucose transport via diffusion (extracellular to periplasm), encoded by k141_148_11 or k141_200_1 or k141_21_5 or k141_235_40.
- L-Glutamine [extracellular space] <=> L-Glutamine [periplasm]. L-glutamine transport via diffusion (extracellular to periplasm), encoded by k141_148_11 or k141_200_1 or k141_21_5 or k141_235_40 or k141_44_68.
- L-Glutamate [extracellular space] <=> L-Glutamate [periplasm]. L-glutamate transport via diffusion (extracellular to periplasm), encoded by k141_148_11 or k141_200_1 or k141_21_5 or k141_235_40 or k141_44_68.